One subsystem of SRR9219891.asm1 (Gibbons-Lab/2021_microbiome_course_data), a genome-scale metabolic model of an organism or community that the file does not name: 4 reactions and 1 gene.
The model file names no subsystems; reactions are grouped by the subsystem or pathway that their identifiers have in BiGG, VMH, KEGG or MetaCyc, so a group may be only a fragment of its pathway.

1. Alpha-glucuronidase, de-branching xylan
   H2O + Xylan (4 backbone units, 1 glcur side chain) ⇌ D-Glucuronate + Xylotetraose  (cytosol)
   MetaNetX MNXR100232

2. Exo-xylosidase
   3 H2O + Xylotetraose ⇌ 4 D-Xylose  (cytosol)
   Genes: k141_84_100
   MetaNetX MNXR105258

3. Exo-xylosidase
   2 H2O + Xylotriose ⇌ 3 D-Xylose  (cytosol)
   Genes: k141_84_100
   MetaNetX MNXR105259

4. Exo-xylosidase
   H2O + Xylobiose ⇌ 2 D-Xylose  (cytosol)
   Genes: k141_84_100
   MetaNetX MNXR105260

Subsystem: Xylan Metabolism